Pathway: Biosynthesis of cofactors - Formosa bonchosmolovskayae
KEGG pathway fbh01240
Organism: Formosa bonchosmolovskayae (Prokaryotes > Bacteria > Bacteroidota > Formosa)
Derived from the reference map by orthology, which does not show that the pathway is active here.
Only part of this genome's gene assignments is listed here.
Class: Pathway map

## Reactions
Uroporphyrinogen III => Coproporphyrinogen III. Uroporphyrinogen III <=> Coproporphyrinogen III + 4 CO2 (R03197, EC 4.1.1.37). Catalysed by uroporphyrinogen decarboxylase: hemE (ACKC83_05445).
Coproporphyrinogen III => Protoporphyrinogen IX. Coproporphyrinogen III + Oxygen <=> Protoporphyrinogen IX + 2 CO2 + 2 H2O (R03220, EC 1.3.3.3). Catalysed by coproporphyrinogen III oxidase: hemF (ACKC83_05435).
Malonyl-[acp] methyl ester => 3-Ketoglutaryl-[acp] methyl ester. Malonyl-[acp] methyl ester + Malonyl-[acyl-carrier protein] <=> 3-Ketoglutaryl-[acp] methyl ester + CO2 + Acyl-carrier protein (R10115, EC 2.3.1.179). Catalysed by 3-oxoacyl-[acyl-carrier-protein] synthase II: fabF (ACKC83_05565).
Glutaryl-[acp] methyl ester => 3-Ketopimeloyl-[acp] methyl ester. Glutaryl-[acp] methyl ester + Malonyl-[acyl-carrier protein] <=> 3-Ketopimeloyl-[acp] methyl ester + CO2 + Acyl-carrier protein (R10119, EC 2.3.1.179). Catalysed by 3-oxoacyl-[acyl-carrier-protein] synthase II: fabF.
GTP => 2,5-Diamino-6-(5-phospho-D-ribosylamino)pyrimidin-4(3H)-one. GTP + 4 H2O <=> Formate + 2,5-Diamino-6-(5-phospho-D-ribosylamino)pyrimidin-4(3H)-one + 2 Orthophosphate (R00425, EC 3.5.4.25). Catalysed by 3,4-dihydroxy 2-butanone 4-phosphate synthase / GTP cyclohydrolase II: ribB (ACKC83_00355).
D-Ribulose 5-phosphate => L-3,4-Dihydroxybutan-2-one 4-phosphate. D-Ribulose 5-phosphate <=> L-3,4-Dihydroxybutan-2-one 4-phosphate + Formate (R07281, EC 4.1.99.12). Catalysed by 3,4-dihydroxy 2-butanone 4-phosphate synthase / GTP cyclohydrolase II: ribB.
Thiamin monophosphate => Thiamin diphosphate. ATP + Thiamin monophosphate <=> ADP + Thiamin diphosphate (R00617, EC 2.7.4.16). Catalysed by thiamine-monophosphate kinase: thiL (ACKC83_06175).
L-Glutamine => Carbamoyl phosphate. 2 ATP + L-Glutamine + HCO3- + H2O <=> 2 ADP + Orthophosphate + L-Glutamate + Carbamoyl phosphate (R00575, EC 6.3.5.5). Catalysed by carbamoyl-phosphate synthase large subunit: carB (ACKC83_10015).
Orotate + 5-Phospho-alpha-D-ribose 1-diphosphate => Orotidine 5'-phosphate. Orotidine 5'-phosphate + Diphosphate <=> Orotate + 5-Phospho-alpha-D-ribose 1-diphosphate (R01870, EC 2.4.2.10). Catalysed by orotate phosphoribosyltransferase: pyrE (ACKC83_08665).
L-Aspartate => beta-Alanine. L-Aspartate <=> beta-Alanine + CO2 (R00489, EC 4.1.1.11). Catalysed by aspartate 1-decarboxylase: panD (ACKC83_05985).
Enzyme N6-(dihydrolipoyl)lysine <=> Enzyme N6-(lipoyl)lysine. Enzyme N6-(dihydrolipoyl)lysine + NAD+ <=> Enzyme N6-(lipoyl)lysine + NADH + H+ (R07618, EC 1.8.1.4). Catalysed by dihydrolipoyl dehydrogenase: lpdA (ACKC83_00285), lpdA (ACKC83_13685).
L-Methionine => S-Adenosyl-L-methionine. Orthophosphate + Diphosphate + S-Adenosyl-L-methionine <=> ATP + L-Methionine + H2O (R00177, EC 2.5.1.6). Catalysed by S-adenosylmethionine synthetase: metK (ACKC83_03015).
